Pathway: Metabolic pathways - Rhodopseudomonas sp. P2A-2r (part 6 of 7)
KEGG pathway rhor01100
Organism: Rhodopseudomonas sp. P2A-2r (Prokaryotes > Bacteria > Alphaproteobacteria > Rhodopseudomonas)
Derived from the reference map by orthology, which does not show that the pathway is active here.
Only part of this genome's gene assignments is listed here.

Further reactions:
GDP <=> GTP. GTP + Pyruvate <=> GDP + Phosphoenolpyruvate (R00430, EC 2.7.1.40). Catalysed by pyruvate kinase: pyk.
GTP <=> 3',5'-Cyclic GMP. GTP <=> 3',5'-Cyclic GMP + Diphosphate (R00434, EC 4.6.1.1). Catalysed by adenylate cyclase: ONR75_02685, ONR75_08210, ONR75_15435, ONR75_28285.
Guanine <=> GMP. GMP + Diphosphate <=> Guanine + 5-Phospho-alpha-D-ribose 1-diphosphate (R01229, EC 2.4.2.22). Catalysed by xanthine phosphoribosyltransferase: gpt (ONR75_13230).
Xanthine <=> Xanthosine 5'-phosphate. Xanthosine 5'-phosphate + Diphosphate <=> Xanthine + 5-Phospho-alpha-D-ribose 1-diphosphate (R02142, EC 2.4.2.22). Catalysed by xanthine phosphoribosyltransferase: gpt.
Xanthosine 5'-phosphate <=> Xanthosine. Xanthosine 5'-phosphate + H2O <=> Xanthosine + Orthophosphate (R02719, EC 3.1.3.5). Catalysed by 5'-nucleotidase: ONR75_08275; 5'/3'-nucleotidase: surE.
dGTP <=> dGMP. dGTP + H2O <=> dGMP + Diphosphate (R01855, EC 3.6.1.-). Catalysed by XTP/dITP diphosphohydrolase: rdgB (ONR75_01215).
dGTP <=> Deoxyguanosine. dGTP + H2O <=> Deoxyguanosine + Triphosphate (R01856, EC 3.1.5.1). Catalysed by dGTPase: ONR75_19295.
Deoxyguanosine <=> dGMP. dGMP + H2O <=> Deoxyguanosine + Orthophosphate (R01968, EC 3.1.3.5, 3.1.3.89). Catalysed by 5'-nucleotidase: ONR75_08275; 5'/3'-nucleotidase: surE; 5'-nucleotidase: ONR75_11090, ONR75_28830.
Dihydrofolate <=> Folate. Dihydrofolate + NAD+ <=> Folate + NADH + H+ (R02235, EC 1.5.1.3). Catalysed by dihydrofolate reductase: ONR75_24430.
Folate <=> Tetrahydrofolate. Tetrahydrofolate + 2 NAD+ <=> Folate + 2 NADH + 2 H+ (R00937, EC 1.5.1.3). Catalysed by dihydrofolate reductase: ONR75_24430.
Tetrahydrofolate <=> 10-Formyltetrahydrofolate. 10-Formyltetrahydrofolate + H2O <=> Formate + Tetrahydrofolate (R00944, EC 3.5.1.10). Catalysed by formyltetrahydrofolate deformylase: purU (ONR75_24675).
Folinic acid <=> 5,10-Methenyltetrahydrofolate. ATP + Folinic acid + H+ <=> ADP + Orthophosphate + 5,10-Methenyltetrahydrofolate (R02301, EC 6.3.3.2). Catalysed by 5-formyltetrahydrofolate cyclo-ligase: ONR75_26945.
Tetrahydrofolate <=> 10-Formyltetrahydrofolate. L-Methionyl-tRNA + 10-Formyltetrahydrofolate <=> Tetrahydrofolate + N-Formylmethionyl-tRNA (R03940, EC 2.1.2.9). Catalysed by methionyl-tRNA formyltransferase: fmt (ONR75_05935), ONR75_18905.
Tetrahydrofolate <=> 5,10-Methenyltetrahydrofolate. 5'-Phosphoribosylglycinamide + 5,10-Methenyltetrahydrofolate + H2O <=> 5'-Phosphoribosyl-N-formylglycinamide + Tetrahydrofolate (R04326, EC 2.1.2.2). Catalysed by phosphoribosylglycinamide formyltransferase 1: purN.
Folate <=> Tetrahydrofolate. Tetrahydrofolate + 2 NADP+ <=> Folate + 2 NADPH + 2 H+ (R00940, EC 1.5.1.3). Catalysed by dihydrofolate reductase: ONR75_24430.
Dihydrofolate <=> Folate. Dihydrofolate + NADP+ <=> Folate + NADPH + H+ (R02236, EC 1.5.1.3). Catalysed by dihydrofolate reductase: ONR75_24430.
L-Methionine <=> Methanethiol. O-Acetyl-L-homoserine + Methanethiol <=> L-Methionine + Acetate (R00651, EC 2.5.1.49). Catalysed by O-acetylhomoserine (thiol)-lyase: ONR75_16125, ONR75_23380.
Thiosulfate <=> Sulfite. Thiosulfate + Cyanide ion <=> Sulfite + Thiocyanate (R01931, EC 2.8.1.1). Catalysed by thiosulfate/3-mercaptopyruvate sulfurtransferase: ONR75_02445, ONR75_06140, sseA.
Sulfite <=> Sulfate. Sulfite + H2O + 2 Ferricytochrome c <=> Sulfate + 2 Ferrocytochrome c + 2 H+ (R00528, EC 1.8.2.1). Catalysed by sulfite dehydrogenase (cytochrome) subunit B: ONR75_28295; sulfite dehydrogenase (cytochrome) subunit A: ONR75_28290.
Adenosine <=> Adenine. Adenosine + Orthophosphate <=> Adenine + alpha-D-Ribose 1-phosphate (R01561, EC 2.4.2.1). Catalysed by purine-nucleoside/S-methyl-5'-thioadenosine phosphorylase / adenosine deaminase: pgeF.
AMP <=> Adenine. AMP + Diphosphate <=> Adenine + 5-Phospho-alpha-D-ribose 1-diphosphate (R00190, EC 2.4.2.7). Catalysed by adenine phosphoribosyltransferase: ONR75_29385.
ATP <=> 3',5'-Cyclic AMP. ATP <=> 3',5'-Cyclic AMP + Diphosphate (R00089, EC 4.6.1.1). Catalysed by adenylate cyclase: ONR75_02685, ONR75_08210, ONR75_15435, ONR75_28285.
3',5'-Cyclic AMP <=> AMP. 3',5'-Cyclic AMP + H2O <=> AMP (R00191, EC 3.1.4.53). Catalysed by 3',5'-cyclic-AMP phosphodiesterase: ONR75_07165.
dATP <=> dADP. dATP + Pyruvate <=> dADP + Phosphoenolpyruvate (R01138, EC 2.7.1.40). Catalysed by pyruvate kinase: pyk.
dADP <=> dAMP. ATP + dAMP <=> ADP + dADP (R01547, EC 2.7.4.3). Catalysed by adenylate kinase: ONR75_14270.
dAMP <=> Deoxyadenosine. dAMP + H2O <=> Deoxyadenosine + Orthophosphate (R02088, EC 3.1.3.5, 3.1.3.89). Catalysed by 5'-nucleotidase: ONR75_08275; 5'/3'-nucleotidase: surE; 5'-nucleotidase: ONR75_11090, ONR75_28830.
Methanesulfonic acid <=> Sulfite. Methanesulfonic acid + Reduced FMN + Oxygen <=> FMN + Sulfite + H2O + Formaldehyde (R10206, EC 1.14.14.34, 1.14.14.5). Catalysed by alkanesulfonate monooxygenase: ONR75_21860.
Methanethiol <=> Dimethyl sulfide. S-Adenosyl-L-methionine + Methanethiol <=> S-Adenosyl-L-homocysteine + Dimethyl sulfide (R11546, EC 2.1.1.334). Catalysed by methanethiol S-methyltransferase: ONR75_12020.
Cob(I)yrinate a,c diamide <=> Adenosyl cobyrinate a,c diamide. Cob(I)yrinate a,c diamide + ATP <=> Adenosyl cobyrinate a,c diamide + Triphosphate (R05220, EC 2.5.1.17). Catalysed by cob(I)alamin adenosyltransferase: ONR75_05485; cob(I)alamin adenosyltransferase: cobO.
1-(5'-Phosphoribosyl)-5-amino-4-imidazolecarboxamide <=> 5-Amino-4-imidazolecarboxyamide. 1-(5'-Phosphoribosyl)-5-amino-4-imidazolecarboxamide + Diphosphate <=> 5-Amino-4-imidazolecarboxyamide + 5-Phospho-alpha-D-ribose 1-diphosphate (R04378, EC 2.4.2.7). Catalysed by adenine phosphoribosyltransferase: ONR75_29385.
Dimethylallyl diphosphate <=> tRNA containing 6-isopentenyladenosine. Dimethylallyl diphosphate + tRNA adenine <=> Diphosphate + tRNA containing 6-isopentenyladenosine (R01122, EC 2.5.1.75). Catalysed by tRNA dimethylallyltransferase: miaA (ONR75_24400).
D-Fructose 1-phosphate <=> Glycerone phosphate. D-Fructose 1-phosphate <=> Glycerone phosphate + D-Glyceraldehyde (R02568, EC 4.1.2.13). Catalysed by fructose-bisphosphate aldolase, class II: fba.
D-Mannose <=> D-Mannose 6-phosphate. Protein N(pi)-phospho-L-histidine + D-Mannose <=> Protein histidine + D-Mannose 6-phosphate (R02630, EC 2.7.1.191). Catalysed by mannose PTS system EIIA component: ONR75_30415.
alpha-D-Glucose <=> beta-D-Glucose (R01602, EC 5.1.3.3). Catalysed by aldose 1-epimerase: ONR75_04410.
CTP <=> CMP. CTP + H2O <=> CMP + Diphosphate (R00515, EC 3.6.1.-). Catalysed by nucleoside triphosphate pyrophosphatase: ONR75_01395.
CMP <=> Cytidine. CMP + H2O <=> Cytidine + Orthophosphate (R00511, EC 3.1.3.5). Catalysed by 5'-nucleotidase: ONR75_08275; 5'/3'-nucleotidase: surE.
Uracil <=> Cytosine. Cytosine + H2O <=> Uracil + Ammonia (R00974, EC 3.5.4.1). Catalysed by cytosine/creatinine deaminase: ONR75_29880.
CDP <=> CMP. ATP + CMP <=> ADP + CDP (R00512, EC 2.7.4.25). Catalysed by CMP/dCMP kinase: cmk (ONR75_00810).
dCTP <=> dUTP. dCTP + H2O <=> dUTP + Ammonia (R02325, EC 3.5.4.13). Catalysed by dCTP deaminase: ONR75_04300.
dUDP <=> dUMP. ATP + dUMP <=> ADP + dUDP (R02098, EC 2.7.4.9). Catalysed by dTMP kinase: tmk.
dUMP <=> dCMP. dCMP + H2O <=> dUMP + Ammonia (R01663, EC 3.5.4.12). Catalysed by dCMP deaminase: ONR75_32220.
L-Lysine <=> (3S)-3,6-Diaminohexanoate (R00461, EC 5.4.3.2). Catalysed by lysine 2,3-aminomutase: ONR75_17080.
D-Lysine <=> 6-Amino-2-oxohexanoate. D-Lysine + 2-Oxo acid <=> 6-Amino-2-oxohexanoate + D-Amino acid (R02851, EC 2.6.1.21). Catalysed by D-alanine transaminase: ONR75_17555.
L-Serine <=> 5,10-Methylenetetrahydromethanopterin. L-Serine + 5,6,7,8-Tetrahydromethanopterin <=> 5,10-Methylenetetrahydromethanopterin + Glycine + H2O (R09099, EC 2.1.2.1). Catalysed by glycine hydroxymethyltransferase: ONR75_15530.
Chitobiose <=> N-Acetyl-D-glucosamine. Chitobiose + H2O <=> 2 N-Acetyl-D-glucosamine (R00022, EC 3.2.1.52). Catalysed by beta-N-acetylhexosaminidase: nagZ (ONR75_19280).
Uroporphyrinogen I <=> Coproporphyrinogen I. Uroporphyrinogen I <=> Coproporphyrinogen I + 4 CO2 (R04972, EC 4.1.1.37). Catalysed by uroporphyrinogen decarboxylase: hemE.
Divinylprotochlorophyllide <=> Protochlorophyllide. Divinylprotochlorophyllide + 2 H+ <=> Protochlorophyllide (R06271). Catalysed by divinyl protochlorophyllide a 8-vinyl-reductase: bchJ (ONR75_01255).
Heme <=> Heme O. Heme + H2O + trans,trans-Farnesyl diphosphate <=> Heme O + Diphosphate (R07411, EC 2.5.1.141). Catalysed by heme o synthase: ONR75_31545.
Heme O <=> Heme A. Heme O + H2O + 2 Acceptor <=> Heme A + 2 Reduced acceptor (R07412, EC 1.17.99.9). Catalysed by heme a synthase: ONR75_16120.
Heme <=> Biliverdin. Heme + 6 Reduced ferredoxin + 3 Oxygen + 6 H+ <=> Biliverdin + Fe2+ + CO + 6 Oxidized ferredoxin + 3 H2O (R11579, EC 1.14.15.20). Catalysed by heme oxygenase (biliverdin-producing, ferredoxin): ONR75_07620.
Hydroxyproline <=> L-1-Pyrroline-3-hydroxy-5-carboxylate. Hydroxyproline + NAD+ <=> L-1-Pyrroline-3-hydroxy-5-carboxylate + NADH + H+ (R03291, EC 1.5.1.2). Catalysed by pyrroline-5-carboxylate reductase: proC.
Hydroxyproline <=> L-1-Pyrroline-3-hydroxy-5-carboxylate. Hydroxyproline + NADP+ <=> L-1-Pyrroline-3-hydroxy-5-carboxylate + NADPH + H+ (R03293, EC 1.5.1.2). Catalysed by pyrroline-5-carboxylate reductase: proC.
alpha-D-Ribose 1-phosphate <=> D-Ribose 5-phosphate (R01057, EC 5.4.2.2). Catalysed by phosphoglucomutase: pgm; phosphomannomutase / phosphoglucomutase: ONR75_24580.
UMP <=> UTP. UTP + H2O <=> UMP + Diphosphate (R00662, EC 3.6.1.-). Catalysed by nucleoside triphosphate pyrophosphatase: ONR75_01395.
UMP <=> Uridine. UMP + H2O <=> Uridine + Orthophosphate (R00963, EC 3.1.3.5). Catalysed by 5'-nucleotidase: ONR75_08275; 5'/3'-nucleotidase: surE.
UMP <=> Uracil. UMP + Diphosphate <=> Uracil + 5-Phospho-alpha-D-ribose 1-diphosphate (R00966, EC 2.4.2.9). Catalysed by uracil phosphoribosyltransferase: upp (ONR75_16520).
Thiamin diphosphate <=> Thiamin triphosphate. Thiamin diphosphate + ADP <=> Thiamin triphosphate + AMP (R11319, EC 2.7.4.3). Catalysed by adenylate kinase: ONR75_14270.
Inositol 1-phosphate <=> myo-Inositol. Inositol 1-phosphate + H2O <=> myo-Inositol + Orthophosphate (R01185, EC 3.1.3.25). Catalysed by myo-inositol-1(or 4)-monophosphatase: ONR75_26405, ONR75_27015.
Menaquinone <=> Menaquinol. Menaquinone + H+ + NADH <=> Menaquinol + NAD+ (R02964, EC 1.6.5.2). Catalysed by NAD(P)H dehydrogenase (quinone): ONR75_16065; NAD(P)H dehydrogenase (quinone): wrbA (ONR75_06645).
2-Polyprenyl-6-methoxy-1,4-benzoquinone <=> 2-Polyprenyl-3-methyl-6-methoxy-1,4-benzoquinone. 2-Polyprenyl-6-methoxy-1,4-benzoquinone + S-Adenosyl-L-methionine <=> 2-Polyprenyl-3-methyl-6-methoxy-1,4-benzoquinone + S-Adenosyl-L-homocysteine (R08774). Catalysed by demethylmenaquinone methyltransferase / 2-methoxy-6-polyprenyl-1,4-benzoquinol methylase: ubiE.
Links Ubiquinol and Ubiquinone. 2 Ubiquinol + Oxygen + 4 H+ <=> 2 Ubiquinone + 2 H2O + 4 H+ (R11325, EC 7.1.1.7). Catalysed by cytochrome bd ubiquinol oxidase subunit I: ONR75_02840, ONR75_18040, ONR75_20680; cytochrome bd ubiquinol oxidase subunit II: cydB (ONR75_20685).
Links Ubiquinol and Ubiquinone. 2 Ubiquinol + Oxygen + 8 H+ <=> 2 Ubiquinone + 2 H2O + 8 H+ (R11335, EC 7.1.1.3). Catalysed by cytochrome o ubiquinol oxidase subunit II: cyoA (ONR75_14715); cytochrome o ubiquinol oxidase subunit I: cyoB (ONR75_14720).
meso-2,6-Diaminoheptanedioate <=> UDP-N-acetylmuramoyl-L-alanyl-gamma-D-glutamyl-meso-2,6-diaminopimelate. ATP + UDP-N-acetylmuramoyl-L-alanyl-D-glutamate + meso-2,6-Diaminoheptanedioate <=> ADP + Orthophosphate + UDP-N-acetylmuramoyl-L-alanyl-gamma-D-glutamyl-meso-2,6-diaminopimelate (R02788, EC 6.3.2.13). Catalysed by UDP-N-acetylmuramoyl-L-alanyl-D-glutamate--2,6-diaminopimelate ligase: ONR75_27745.
UDP-N-acetylmuramoyl-L-alanyl-gamma-D-glutamyl-meso-2,6-diaminopimelate <=> UDP-N-acetylmuramoyl-L-alanyl-D-glutamyl-6-carboxy-L-lysyl-D-alanyl-D-alanine. ATP + UDP-N-acetylmuramoyl-L-alanyl-gamma-D-glutamyl-meso-2,6-diaminopimelate + D-Alanyl-D-alanine <=> ADP + Orthophosphate + UDP-N-acetylmuramoyl-L-alanyl-D-glutamyl-6-carboxy-L-lysyl-D-alanyl-D-alanine (R04617, EC 6.3.2.10). Catalysed by UDP-N-acetylmuramoyl-tripeptide--D-alanyl-D-alanine ligase: ONR75_27740.
UDP-N-acetylmuramoyl-L-alanyl-D-glutamyl-6-carboxy-L-lysyl-D-alanyl-D-alanine <=> Undecaprenyl-diphospho-N-acetylmuramoyl-L-alanyl-D-glutamyl-meso-2,6-diaminopimeloyl-D-alanyl-D-alanine. UDP-N-acetylmuramoyl-L-alanyl-D-glutamyl-6-carboxy-L-lysyl-D-alanyl-D-alanine + di-trans,poly-cis-Undecaprenyl phosphate <=> UMP + Undecaprenyl-diphospho-N-acetylmuramoyl-L-alanyl-D-glutamyl-meso-2,6-diaminopimeloyl-D-alanyl-D-alanine (R05630, EC 2.7.8.13). Catalysed by phospho-N-acetylmuramoyl-pentapeptide-transferase: mraY (ONR75_27735).
Undecaprenyl-diphospho-N-acetylmuramoyl-L-alanyl-D-glutamyl-meso-2,6-diaminopimeloyl-D-alanyl-D-alanine <=> Undecaprenyl-diphospho-N-acetylmuramoyl-(N-acetylglucosamine)-L-alanyl-D-glutamyl-meso-2,6-diaminopimeloyl-D-alanyl-D-alanine. Undecaprenyl-diphospho-N-acetylmuramoyl-L-alanyl-D-glutamyl-meso-2,6-diaminopimeloyl-D-alanyl-D-alanine + UDP-N-acetyl-alpha-D-glucosamine <=> Undecaprenyl-diphospho-N-acetylmuramoyl-(N-acetylglucosamine)-L-alanyl-D-glutamyl-meso-2,6-diaminopimeloyl-D-alanyl-D-alanine + UDP (R05032, EC 2.4.1.227). Catalysed by UDP-N-acetylglucosamine--N-acetylmuramyl-(pentapeptide) pyrophosphoryl-undecaprenol N-acetylglucosamine transferase: murG (ONR75_27715).
Sucrose <=> D-Glucose + D-Fructose. Sucrose + H2O <=> D-Fructose + D-Glucose (R00801, EC 3.2.1.20). Catalysed by alpha-glucosidase: ONR75_28610.
UDP-glucose <=> alpha,alpha'-Trehalose 6-phosphate. UDP-glucose + alpha-D-Glucose 6-phosphate <=> UDP + alpha,alpha'-Trehalose 6-phosphate (R02737, EC 2.4.1.15). Catalysed by trehalose 6-phosphate synthase: ONR75_03075.
alpha,alpha'-Trehalose 6-phosphate <=> alpha,alpha-Trehalose. alpha,alpha'-Trehalose 6-phosphate + H2O <=> alpha,alpha-Trehalose + Orthophosphate (R02778, EC 3.1.3.12). Catalysed by trehalose 6-phosphate phosphatase: otsB (ONR75_03070).
Cellobiose <=> D-Glucose. Cellobiose + H2O <=> 2 D-Glucose (R00306, EC 3.2.1.21). Catalysed by beta-glucosidase: ONR75_16270.
Cellodextrin <=> Cellobiose. Cellodextrin + (n-2) H2O <=> (n-2) D-Glucose + Cellobiose (R02887, EC 3.2.1.21). Catalysed by beta-glucosidase: ONR75_16270.
beta-D-Glucoside <=> D-Glucose. beta-D-Glucoside + H2O <=> D-Glucose + ROH (R03527, EC 3.2.1.21). Catalysed by beta-glucosidase: ONR75_16270.
D-Glucuronolactone <=> D-Glucarate. D-Glucuronolactone + NAD+ + 2 H2O <=> D-Glucarate + NADH + H+ (R02957, EC 1.2.1.3). Catalysed by aldehyde dehydrogenase (NAD+): ONR75_11780, ONR75_16005.
2-Dehydro-3-deoxy-L-arabinonate <=> 2,5-Dioxopentanoate. 2-Dehydro-3-deoxy-L-arabinonate <=> 2,5-Dioxopentanoate + H2O (R02278, EC 4.2.1.43). Catalysed by 2-keto-3-deoxy-L-arabinonate dehydratase: ONR75_14845.
Indole-3-acetaldehyde <=> Indole-3-acetate. Indole-3-acetaldehyde + NAD+ + H2O <=> Indole-3-acetate + NADH + H+ (R02678, EC 1.2.1.3). Catalysed by aldehyde dehydrogenase (NAD+): ONR75_11780, ONR75_16005.
(Indol-3-yl)acetamide <=> Indole-3-acetate. (Indol-3-yl)acetamide + H2O <=> Indole-3-acetate + Ammonia (R03096, EC 3.5.1.4). Catalysed by amidase: ONR75_08355, ONR75_09735, ONR75_16365, ONR75_18710, ONR75_23295, ONR75_23910, ONR75_28770, ONR75_29875.
(Indol-3-yl)acetamide <=> 3-Indoleacetonitrile. (Indol-3-yl)acetamide <=> 3-Indoleacetonitrile + H2O (R04020, EC 4.2.1.84). Catalysed by nitrile hydratase subunit alpha: nthA (ONR75_17590); nitrile hydratase subunit beta: nthB (ONR75_17585).
3-Indoleacetonitrile <=> Indole-3-acetate. 3-Indoleacetonitrile + 2 H2O <=> Indole-3-acetate + Ammonia (R03093, EC 3.5.5.1). Catalysed by nitrilase: ONR75_14855.
3-Oxoadipyl-CoA <=> 3-Oxoadipate. Succinyl-CoA + 3-Oxoadipate <=> Succinate + 3-Oxoadipyl-CoA (R02990, EC 2.8.3.6). Catalysed by 3-oxoadipate CoA-transferase, alpha subunit: ONR75_04285.
3-Oxoadipate <=> 2-Maleylacetate. 3-Oxoadipate + NAD+ <=> 2-Maleylacetate + NADH + H+ (R02988, EC 1.3.1.32). Catalysed by maleylacetate reductase: ONR75_08625.
3-Oxoadipate <=> 2-Maleylacetate. 3-Oxoadipate + NADP+ <=> 2-Maleylacetate + NADPH + H+ (R02989, EC 1.3.1.32). Catalysed by maleylacetate reductase: ONR75_08625.
3-Hydroxyanthranilate <=> Cinnavalininate. 2 3-Hydroxyanthranilate + 4 Oxygen <=> Cinnavalininate + 2 Superoxide + 2 Hydrogen peroxide + 2 H+ (R02670, EC 1.11.1.21, 1.11.1.6). Catalysed by catalase: ONR75_28640; catalase-peroxidase: katG.
Nicotinate D-ribonucleotide <=> Nicotinate. Nicotinate D-ribonucleotide + Diphosphate + ADP + Orthophosphate <=> Nicotinate + 5-Phospho-alpha-D-ribose 1-diphosphate + ATP + H2O + H+ (R01724, EC 6.3.4.21). Catalysed by nicotinate phosphoribosyltransferase: pncB (ONR75_21650).
Nicotinate <=> Nicotinamide. Nicotinamide + H2O <=> Nicotinate + Ammonia (R01268, EC 3.5.1.19). Catalysed by nicotinamidase/pyrazinamidase: pncA (ONR75_01195).
Nicotinate D-ribonucleotide <=> Deamino-NAD+. Deamino-NAD+ + H2O <=> AMP + Nicotinate D-ribonucleotide (R03004, EC 3.6.1.22). Catalysed by NAD+ diphosphatase: nudC (ONR75_05885).
Nicotinate D-ribonucleotide <=> Nicotinate D-ribonucleoside. Nicotinate D-ribonucleotide + H2O <=> Nicotinate D-ribonucleoside + Orthophosphate (R03346, EC 3.1.3.5). Catalysed by 5'-nucleotidase: ONR75_08275; 5'/3'-nucleotidase: surE.
NAD+ <=> NADP+. ATP + NAD+ <=> ADP + NADP+ (R00104, EC 2.7.1.23). Catalysed by NAD+ kinase: ONR75_13630.
NAD+ <=> Nicotinamide. NAD+ + Histone N6-acetyl-L-lysine + H2O <=> Nicotinamide + Histone-L-lysine + O-Acetyl-ADP-ribose + H+ (R10633, EC 2.3.1.286). Catalysed by NAD-dependent protein deacetylase/lipoamidase: ONR75_17205.
NAD+ <=> Nicotinamide. NAD+ + Protein N6-acetyl-L-lysine + H2O <=> Nicotinamide + Protein lysine + O-Acetyl-ADP-ribose + H+ (R10634, EC 2.3.1.286). Catalysed by NAD-dependent protein deacetylase/lipoamidase: ONR75_17205.
NAD+ <=> NADP+. NADPH + NAD+ + H+ <=> NADP+ + NADH + H+ (R13176, EC 7.1.1.1). Catalysed by proton-translocating NAD(P)+ transhydrogenase subunit alpha: ONR75_06825, ONR75_06830; proton-translocating NAD(P)+ transhydrogenase subunit beta: ONR75_06835.
dGDP <=> dGTP. dGTP + Pyruvate <=> dGDP + Phosphoenolpyruvate (R01858, EC 2.7.1.40). Catalysed by pyruvate kinase: pyk.
dGDP <=> dGMP. ATP + dGMP <=> ADP + dGDP (R02090, EC 2.7.4.8). Catalysed by guanylate kinase: gmk.
dCDP <=> dCMP. ATP + dCMP <=> ADP + dCDP (R01665, EC 2.7.4.25). Catalysed by CMP/dCMP kinase: cmk.
L-Alanine <=> L-Aspartate. L-Aspartate <=> L-Alanine + CO2 (R00397, EC 4.1.1.12). Catalysed by aspartate 4-decarboxylase: ONR75_17605.
2,3-Dihydroxytoluene <=> 2-Hydroxy-6-keto-2,4-heptadienoate. 2,3-Dihydroxytoluene + Oxygen <=> 2-Hydroxy-6-keto-2,4-heptadienoate (R04089, EC 1.13.11.2). Catalysed by catechol 2,3-dioxygenase: ONR75_02810.
Formate <=> CO2. Formate + NAD+ <=> H+ + CO2 + NADH (R00519, EC 1.17.1.9). Catalysed by formate dehydrogenase major subunit: fdhF (ONR75_11460), fdhF (ONR75_29960); formate dehydrogenase subunit delta: ONR75_29950; formate dehydrogenase beta subunit: ONR75_11455.
Formyl-CoA <=> Oxalyl-CoA. Oxalyl-CoA <=> Formyl-CoA + CO2 (R01908, EC 4.1.1.8). Catalysed by oxalyl-CoA decarboxylase: oxc (ONR75_21665).
Formyl-CoA + Oxalate <=> Oxalyl-CoA + Formate. Formyl-CoA + Oxalate <=> Formate + Oxalyl-CoA (R07290, EC 2.8.3.16). Catalysed by formyl-CoA transferase: frc (ONR75_21670).
Formate <=> Oxalate. Oxalate <=> Formate + CO2 (R00522, EC 4.1.1.2). Catalysed by oxalate decarboxylase: ONR75_23925.
4-Guanidinobutanamide <=> 4-Guanidinobutanoate. 4-Guanidinobutanamide + H2O <=> 4-Guanidinobutanoate + Ammonia (R03180, EC 3.5.1.4). Catalysed by amidase: ONR75_08355, ONR75_09735, ONR75_16365, ONR75_18710, ONR75_23295, ONR75_23910, ONR75_28770, ONR75_29875.
D-Arginine <=> 5-Guanidino-2-oxopentanoate. D-Arginine + 2-Oxo acid <=> 5-Guanidino-2-oxopentanoate + D-Amino acid (R02924, EC 2.6.1.21). Catalysed by D-alanine transaminase: ONR75_17555.
Indole <=> L-Tryptophan. L-Serine + Indole <=> L-Tryptophan + H2O (R00674, EC 4.2.1.20). Catalysed by tryptophan synthase alpha chain: trpA; tryptophan synthase beta chain: trpB.
3-Dehydroshikimate <=> Shikimate. Shikimate + NAD+ <=> 3-Dehydroshikimate + NADH + H+ (R06847, EC 1.1.1.24). Catalysed by quinate/shikimate dehydrogenase (NAD+): ONR75_09050.
D-Gluconic acid <=> D-Glucono-1,5-lactone. D-Glucono-1,5-lactone + H2O <=> D-Gluconic acid (R01519, EC 3.1.1.17). Catalysed by gluconolactonase: ONR75_11790, ONR75_23085, ONR75_28165.
D-Gluconic acid <=> 6-Phospho-D-gluconate. ATP + D-Gluconic acid <=> ADP + 6-Phospho-D-gluconate (R01737, EC 2.7.1.12). Catalysed by gluconokinase: ONR75_09645.
2-Dehydro-3-deoxy-D-gluconate <=> (4S)-4,6-Dihydroxy-2,5-dioxohexanoate. 2-Dehydro-3-deoxy-D-gluconate + NAD+ <=> (4S)-4,6-Dihydroxy-2,5-dioxohexanoate + NADH + H+ (R01542, EC 1.1.1.127). Catalysed by 2-dehydro-3-deoxy-D-gluconate 5-dehydrogenase: ONR75_16925, ONR75_16930.
O-Phospho-L-serine <=> L-Cysteine. O-Phospho-L-serine + Hydrogen sulfide <=> L-Cysteine + Orthophosphate (R07274, EC 2.5.1.47). Catalysed by cysteine synthase: ONR75_17415, cysK.
Thiamine <=> 5-(2-Hydroxyethyl)-4-methylthiazole + 4-Amino-5-hydroxymethyl-2-methylpyrimidine. Thiamine + H2O <=> 4-Amino-5-hydroxymethyl-2-methylpyrimidine + 5-(2-Hydroxyethyl)-4-methylthiazole + H+ (R02133, EC 3.5.99.2). Catalysed by thiaminase (transcriptional activator TenA): ONR75_20590.
4-Amino-5-aminomethyl-2-methylpyrimidine <=> 4-Amino-5-hydroxymethyl-2-methylpyrimidine. 4-Amino-5-aminomethyl-2-methylpyrimidine + H2O <=> 4-Amino-5-hydroxymethyl-2-methylpyrimidine + Ammonia (R09993, EC 3.5.99.2). Catalysed by thiaminase (transcriptional activator TenA): ONR75_20590.
Tryptamine <=> Indole-3-acetaldehyde. Tryptamine + H2O + Oxygen <=> Indole-3-acetaldehyde + Ammonia + Hydrogen peroxide (R02173, EC 1.4.3.4). Catalysed by monoamine oxidase: ONR75_01955.
Thymine <=> Thymidine. Thymidine + Orthophosphate <=> Thymine + 2-Deoxy-D-ribose 1-phosphate (R01570, EC 2.4.2.4). Catalysed by thymidine phosphorylase: ONR75_07000.
dTTP <=> dTMP. dTTP + H2O <=> dTMP + Diphosphate (R11323, EC 3.6.1.-). Catalysed by nucleoside triphosphate pyrophosphatase: ONR75_01395.
Thymidine <=> dTMP. dTMP + H2O <=> Thymidine + Orthophosphate (R01569, EC 3.1.3.5, 3.1.3.89). Catalysed by 5'-nucleotidase: ONR75_08275; 5'/3'-nucleotidase: surE; 5'-nucleotidase: ONR75_11090, ONR75_28830.
Toluene <=> 4-Cresol. Toluene + NADH + H+ + Oxygen <=> 4-Cresol + NAD+ + H2O (R05666, EC 1.14.13.236). Catalysed by toluene monooxygenase system protein A: ONR75_10240; toluene monooxygenase system protein B: ONR75_10245; toluene monooxygenase system protein D: ONR75_10250; toluene monooxygenase system protein E: ONR75_10255.
Pimeloyl-CoA <=> 6-Carboxyhex-2-enoyl-CoA. Pimeloyl-CoA + NAD+ <=> 6-Carboxyhex-2-enoyl-CoA + NADH + H+ (R05311, EC 1.3.1.62). Catalysed by pimeloyl-CoA dehydrogenase large subunit: pimC (ONR75_09525); pimeloyl-CoA dehydrogenase small subunit: pimD (ONR75_09530).
3-Hydroxypimeloyl-CoA <=> 3-Oxopimeloyl-CoA. 3-Hydroxypimeloyl-CoA + NAD+ <=> 3-Oxopimeloyl-CoA + NADH + H+ (R05305, EC 1.1.1.35). Catalysed by 3-hydroxyacyl-CoA dehydrogenase / enoyl-CoA hydratase / 3-hydroxybutyryl-CoA epimerase: ONR75_23800, ONR75_29700, ONR75_31640; 3-hydroxyacyl-CoA dehydrogenase: ONR75_09510.
3-Oxopimeloyl-CoA <=> Glutaryl-CoA. 3-Oxopimeloyl-CoA + CoA <=> Glutaryl-CoA + Acetyl-CoA (R05586, EC 2.3.1.16). Catalysed by acetyl-CoA acyltransferase: ONR75_09520, ONR75_28480.
(S)-Allantoin <=> (R)(-)-Allantoin (R03925, EC 5.1.99.3). Catalysed by allantoin racemase: ONR75_29500.
Allantoate <=> (S)-Ureidoglycine. Allantoate + H2O <=> (S)-Ureidoglycine + Ammonia + CO2 (R02423, EC 3.5.3.9). Catalysed by allantoate deiminase: ONR75_11585.
(S)-Ureidoglycolate <=> Urea. (S)-Ureidoglycolate <=> Glyoxylate + Urea (R00776, EC 4.3.2.3). Catalysed by ureidoglycolate lyase: ONR75_02640.
Urea-1-carboxylate <=> CO2. Urea-1-carboxylate + H2O <=> 2 CO2 + 2 Ammonia (R00005, EC 3.5.1.54). Catalysed by allophanate hydrolase: atzF (ONR75_02940), ONR75_03535.
Urea <=> HCO3-. Urea + 2 H2O <=> HCO3- + 2 Ammonia (R13420, EC 3.5.1.5). Catalysed by urease subunit alpha: ureC (ONR75_27395); urease subunit beta: ONR75_27400; urease subunit gamma: ONR75_27405.
HCO3- <=> CO2. HCO3- + H+ <=> CO2 + H2O (R10092, EC 4.2.1.1). Catalysed by carbonic anhydrase: ONR75_02195, ONR75_04500; carbonic anhydrase: ONR75_04480, ONR75_05000.
alpha-Maltose 1-phosphate <=> Amylose. alpha-Maltose 1-phosphate + Amylose(n) <=> Orthophosphate + Amylose(n+2) (R09994, EC 2.4.99.16). Catalysed by starch synthase (maltosyl-transferring): ONR75_09625.
Starch <=> Dextrin. Starch <=> Dextrin + Maltose (R02112, EC 3.2.1.1). Catalysed by maltose alpha-D-glucosyltransferase / alpha-amylase: treS (ONR75_09620), ONR75_28605.
Maltodextrin <=> Maltose. Maltodextrin + H2O <=> Maltose (R11262, EC 3.2.1.1). Catalysed by maltose alpha-D-glucosyltransferase / alpha-amylase: treS, ONR75_28605.
Maltose <=> D-Glucose. Maltose + H2O <=> 2 D-Glucose (R00028, EC 3.2.1.20). Catalysed by alpha-glucosidase: ONR75_28610.
Maltose <=> alpha,alpha-Trehalose (R01557, EC 5.4.99.16). Catalysed by maltose alpha-D-glucosyltransferase / alpha-amylase: treS, ONR75_28605.
Maltose <=> D-Glucose. Amylose + n D-Glucose <=> n Maltose (R05196, EC 2.4.1.25). Catalysed by 4-alpha-glucanotransferase: malQ.
Tetrahydrobiopterin <=> 4a-Hydroxytetrahydrobiopterin. L-Phenylalanine + Tetrahydrobiopterin + Oxygen <=> L-Tyrosine + 4a-Hydroxytetrahydrobiopterin (R07211, EC 1.14.16.1). Catalysed by phenylalanine-4-hydroxylase: phhA.
4a-Hydroxytetrahydrobiopterin <=> Dihydrobiopterin. 4a-Hydroxytetrahydrobiopterin <=> Dihydrobiopterin + H2O (R04734, EC 4.2.1.96). Catalysed by 4a-hydroxytetrahydrobiopterin dehydratase: ONR75_02010.
Tetrahydrobiopterin <=> 7,8-Dihydrobiopterin. Tetrahydrobiopterin + NADP+ <=> 7,8-Dihydrobiopterin + NADPH + H+ (R11765, EC 1.5.1.3). Catalysed by dihydrofolate reductase: ONR75_24430.
Naringenin <=> Naringenin 7-O-beta-D-glucoside. Naringenin 7-O-beta-D-glucoside + H2O <=> Naringenin + beta-D-Glucose (R13081, EC 3.2.1.21). Catalysed by beta-glucosidase: ONR75_16270.
Tyramine <=> 4-Hydroxyphenylacetaldehyde. Tyramine + H2O + Oxygen <=> 4-Hydroxyphenylacetaldehyde + Ammonia + Hydrogen peroxide (R02382, EC 1.4.3.4). Catalysed by monoamine oxidase: ONR75_01955.
(S)-4-Hydroxymandelonitrile <=> Dhurrin. Dhurrin + H2O <=> (S)-4-Hydroxymandelonitrile + beta-D-Glucose (R10035, EC 3.2.1.21). Catalysed by beta-glucosidase: ONR75_16270.
Reduced FMN <=> Dimethylbenzimidazole. Reduced FMN + Oxygen <=> Dimethylbenzimidazole + D-Erythrose 4-phosphate + H2O (R09083, EC 1.13.11.79). Catalysed by 5,6-dimethylbenzimidazole synthase: bluB (ONR75_14370).
Formaldehyde <=> S-(Hydroxymethyl)glutathione. Glutathione + Formaldehyde <=> S-(Hydroxymethyl)glutathione (R06982, EC 4.4.1.22). Catalysed by S-(hydroxymethyl)glutathione synthase: gfa (ONR75_08480).
S-(Hydroxymethyl)glutathione <=> S-Formylglutathione. S-(Hydroxymethyl)glutathione + NAD+ <=> S-Formylglutathione + NADH + H+ (R06983, EC 1.1.1.284). Catalysed by S-(hydroxymethyl)glutathione dehydrogenase / alcohol dehydrogenase: ONR75_08475, ONR75_25455.
S-Formylglutathione <=> Formate. S-Formylglutathione + H2O <=> Formate + Glutathione (R00527, EC 3.1.2.12). Catalysed by S-formylglutathione hydrolase: fghA (ONR75_25465).
Methylamine <=> N-Methyl-L-glutamate. Methylamine + L-Glutamate <=> Ammonia + N-Methyl-L-glutamate (R01586, EC 2.1.1.21). Catalysed by methylamine---glutamate N-methyltransferase subunit A: ONR75_09120; methylamine---glutamate N-methyltransferase subunit B: ONR75_09125; methylamine---glutamate N-methyltransferase subunit C: ONR75_09130.
N-Methyl-L-glutamate <=> Formaldehyde. N-Methyl-L-glutamate + Acceptor + H2O <=> L-Glutamate + Formaldehyde + Reduced acceptor (R00609, EC 1.5.99.5). Catalysed by methylglutamate dehydrogenase subunit A: ONR75_09110; methylglutamate dehydrogenase subunit B: ONR75_09105; methylglutamate dehydrogenase subunit D: ONR75_09095.
D-Galacturonate <=> D-Galactaro-1,5-lactone. D-Galacturonate + NAD+ <=> D-Galactaro-1,5-lactone + NADH + H+ (R10841, EC 1.1.1.203). Catalysed by uronate dehydrogenase: ONR75_11795.
Acetone <=> Methyl acetate. Acetone + NADPH + H+ + Oxygen <=> Methyl acetate + NADP+ + H2O (R10704, EC 1.14.13.226). Catalysed by acetone monooxygenase (methyl acetate-forming): ONR75_10755.
Methyl acetate <=> Acetate. Methyl acetate + H2O <=> Acetate + Methanol (R10705, EC 3.1.1.114). Catalysed by methyl acetate hydrolase: ONR75_10760.
Molybdoenzyme molybdenum cofactor <=> Guanylyl molybdenum cofactor. Molybdoenzyme molybdenum cofactor + GTP <=> Guanylyl molybdenum cofactor + Diphosphate (R11581, EC 2.7.7.77). Catalysed by molybdenum cofactor guanylyltransferase: mobA (ONR75_11420).
Dopamine <=> 3,4-Dihydroxyphenylacetaldehyde. Dopamine + H2O + Oxygen <=> 3,4-Dihydroxyphenylacetaldehyde + Ammonia + Hydrogen peroxide (R04300, EC 1.4.3.4). Catalysed by monoamine oxidase: ONR75_01955.
3-Methoxytyramine <=> 3-Methoxy-4-hydroxyphenylacetaldehyde. 3-Methoxytyramine + H2O + Oxygen <=> 3-Methoxy-4-hydroxyphenylacetaldehyde + Hydrogen peroxide + Ammonia (R04890, EC 1.4.3.4). Catalysed by monoamine oxidase: ONR75_01955.
5-Oxoproline <=> L-Glutamate. ATP + 5-Oxoproline + 2 H2O <=> ADP + Orthophosphate + L-Glutamate (R00251, EC 3.5.2.9). Catalysed by 5-oxoprolinase (ATP-hydrolysing) subunit A: pxpA (ONR75_10010), ONR75_10230, ONR75_18705.
Propanoate <=> Propanoyl-CoA. ATP + Propanoate + CoA <=> AMP + Diphosphate + Propanoyl-CoA (R00925, EC 6.2.1.1). Catalysed by acetyl-CoA synthetase: acs, ONR75_20795, ONR75_29195.
Propanoate <=> Propanoyl phosphate. ATP + Propanoate <=> ADP + Propanoyl phosphate (R01353, EC 2.7.2.1). Catalysed by acetate kinase: ONR75_00130.
D-Tagatose 6-phosphate <=> D-Tagatose 1,6-bisphosphate. D-Tagatose 6-phosphate + ATP <=> D-Tagatose 1,6-bisphosphate + ADP (R03236, EC 2.7.1.11). Catalysed by 6-phosphofructokinase 2: ONR75_00505.
D-Tagatose 6-phosphate <=> D-Tagatose 1,6-bisphosphate. CTP + D-Tagatose 6-phosphate <=> CDP + D-Tagatose 1,6-bisphosphate (R03237, EC 2.7.1.11). Catalysed by 6-phosphofructokinase 2: ONR75_00505.
D-Tagatose 6-phosphate <=> D-Tagatose 1,6-bisphosphate. UTP + D-Tagatose 6-phosphate <=> UDP + D-Tagatose 1,6-bisphosphate (R03238, EC 2.7.1.11). Catalysed by 6-phosphofructokinase 2: ONR75_00505.
D-Tagatose 6-phosphate <=> D-Tagatose 1,6-bisphosphate. ITP + D-Tagatose 6-phosphate <=> IDP + D-Tagatose 1,6-bisphosphate (R03239, EC 2.7.1.11). Catalysed by 6-phosphofructokinase 2: ONR75_00505.
myo-Inositol 4-phosphate <=> myo-Inositol. myo-Inositol 4-phosphate + H2O <=> myo-Inositol + Orthophosphate (R01186, EC 3.1.3.25). Catalysed by myo-inositol-1(or 4)-monophosphatase: ONR75_26405, ONR75_27015.
4-Aminobutyraldehyde <=> 4-Aminobutanoate. 4-Aminobutyraldehyde + NADP+ + H2O <=> 4-Aminobutanoate + NADPH + H+ (R01986, EC 1.2.1.3). Catalysed by aldehyde dehydrogenase (NAD+): ONR75_11780, ONR75_16005.
4-Aminobutyraldehyde <=> 4-Aminobutanoate. 4-Aminobutyraldehyde + NAD+ + H2O <=> 4-Aminobutanoate + NADH + H+ (R02549, EC 1.2.1.3). Catalysed by aldehyde dehydrogenase (NAD+): ONR75_11780, ONR75_16005.
L-Noradrenaline <=> 3,4-Dihydroxymandelaldehyde. L-Noradrenaline + H2O + Oxygen <=> 3,4-Dihydroxymandelaldehyde + Ammonia + Hydrogen peroxide (R02532, EC 1.4.3.4). Catalysed by monoamine oxidase: ONR75_01955.
3,4-Dihydroxymandelaldehyde <=> L-Adrenaline. L-Adrenaline + H2O + Oxygen <=> 3,4-Dihydroxymandelaldehyde + Methylamine + Hydrogen peroxide (R02919, EC 1.4.3.4). Catalysed by monoamine oxidase: ONR75_01955.
L-Metanephrine <=> 3-Methoxy-4-hydroxyphenylglycolaldehyde. L-Metanephrine + H2O + Oxygen <=> 3-Methoxy-4-hydroxyphenylglycolaldehyde + Hydrogen peroxide + Methylamine (R04894, EC 1.4.3.4). Catalysed by monoamine oxidase: ONR75_01955.
3,4-Dihydroxymandelaldehyde <=> 3,4-Dihydroxyphenylethyleneglycol. 3,4-Dihydroxyphenylethyleneglycol + NAD+ <=> 3,4-Dihydroxymandelaldehyde + NADH + H+ (R04880, EC 1.1.1.1). Catalysed by S-(hydroxymethyl)glutathione dehydrogenase / alcohol dehydrogenase: ONR75_08475, ONR75_25455; alcohol dehydrogenase, propanol-preferring: ONR75_00180, ONR75_11600, ONR75_20220, ONR75_22645.
L-Normetanephrine <=> 3-Methoxy-4-hydroxyphenylglycolaldehyde. L-Normetanephrine + H2O + Oxygen <=> 3-Methoxy-4-hydroxyphenylglycolaldehyde + Ammonia + Hydrogen peroxide (R04893, EC 1.4.3.4). Catalysed by monoamine oxidase: ONR75_01955.
Creatinine <=> Creatine. Creatinine + H2O <=> Creatine (R01884, EC 3.5.2.10). Catalysed by creatinine amidohydrolase: ONR75_19405, ONR75_30655.
Creatinine <=> N-Methylhydantoin. Creatinine + H2O <=> N-Methylhydantoin + Ammonia (R02922, EC 3.5.4.21). Catalysed by cytosine/creatinine deaminase: ONR75_29880.
N-Methylhydantoin <=> N-Carbamoylsarcosine. ATP + N-Methylhydantoin + 2 H2O <=> ADP + Orthophosphate + N-Carbamoylsarcosine (R03187, EC 3.5.2.14). Catalysed by N-methylhydantoinase A: ONR75_03405, ONR75_08990, ONR75_23325; N-methylhydantoinase B: ONR75_08995, ONR75_23320.
L-Glutamate 5-semialdehyde <=> L-Glutamate. L-Glutamate 5-semialdehyde + NAD+ + H2O <=> L-Glutamate + NADH + H+ (R00245, EC 1.2.1.88). Catalysed by RHH-type transcriptional regulator, proline utilization regulon repressor / proline dehydrogenase / delta 1-pyrroline-5-carboxylate dehydrogenase: putA.
3'-Phosphoadenylyl sulfate <=> Adenylyl sulfate. 3'-Phosphoadenylyl sulfate + H2O <=> Adenylyl sulfate + Orthophosphate (R00508, EC 3.1.3.7). Catalysed by 3'(2'), 5'-bisphosphate nucleotidase: ONR75_10460.
Parapyruvate <=> Pyruvate. Parapyruvate <=> 2 Pyruvate (R00008, EC 4.1.3.17). Catalysed by 4-hydroxy-4-methyl-2-oxoglutarate aldolase: ONR75_21035.
D-Galactose <=> D-Galactono-1,4-lactone. D-Galactose + NAD+ <=> D-Galactono-1,4-lactone + NADH + H+ (R01094, EC 1.1.1.48). Catalysed by D-galactose 1-dehydrogenase: ONR75_04415.
